Cardiolipin Biosynthesis CL(a-13:0/18:2(9Z,11Z)/i-14:0/i-15:0)[rac] (PW567595)

Organism: Bos taurus
Category: Metabolic
Propagated by homology from PW358463

Summary:
Cardiolipin (CL) is an important component of the inner mitochondrial membrane where it constitutes about 20% of the total lipid composition. It is essential for the optimal function of numerous enzymes that are involved in mitochondrial energy metabolism (Wikipedia). Cardiolipin biosynthesis occurs mainly in the mitochondria, but there also exists an alternative synthesis route for CDP-diacylglycerol that takes place in the endoplasmic reticulum. This second route may supplement this pathway. All membrane-localized enzymes are coloured dark green in the image. First, dihydroxyacetone phosphate (or glycerone phosphate) from glycolysis is used by the cytosolic enzyme glycerol-3-phosphate dehydrogenase [NAD(+)] to synthesize sn-glycerol 3-phosphate. Second, the mitochondrial outer membrane enzyme glycerol-3-phosphate acyltransferase esterifies an acyl-group to the sn-1 position of sn-glycerol 3-phosphate to form 1-acyl-sn-glycerol 3-phosphate (lysophosphatidic acid or LPA). Third, the enzyme 1-acyl-sn-glycerol-3-phosphate acyltransferase converts LPA into phosphatidic acid (PA or 1,2-diacyl-sn-glycerol 3-phosphate) by esterifying an acyl-group to the sn-2 position of the glycerol backbone. PA is then transferred to the inner mitochondrial membrane to continue cardiolipin synthesis. Fourth, magnesium-dependent phosphatidate cytidylyltransferase catalyzes the conversion of PA into CDP-diacylglycerol. Fifth, CDP-diacylglycerol--glycerol-3-phosphate 3-phosphatidyltransferase synthesizes phosphatidylglycerophosphate (PGP). Sixth, phosphatidylglycerophosphatase and protein-tyrosine phosphatase dephosphorylates PGP to form phosphatidylglycerol (PG). Last, cardiolipin synthase catalyzes the synthesis of cardiolipin by transferring a phosphatidyl group from a second CDP-diacylglycerol to PG. It requires a divalent metal cation cofactor.

Reactions among these elements:
1. Dihydroxyacetone phosphate + NADH => Glycerol 3-phosphate + NAD; enzyme: Glycerol-3-phosphate dehydrogenase [NAD(+)], cytoplasmic (GPD1)
2. Anteisotridecanoyl-CoA + Glycerol 3-phosphate => Coenzyme A + LysoPA(a-13:0/0:0); enzyme: Glycerol-3-phosphate acyltransferase
3. LysoPA(a-13:0/0:0) + (9Z,11Z)-Octadecadienoyl-CoA => PA(a-13:0/18:2(9Z,11Z)) + Coenzyme A; enzyme: 1-Acyl-sn-glycerol-3-phosphate acyltransferase epsilon
4. Cytidine triphosphate + PA(a-13:0/18:2(9Z,11Z)) => Pyrophosphate + CDP-DG(a-13:0/18:2(9Z,11Z)); enzyme: Phosphatidate cytidylyltransferase 2
5. CDP-DG(a-13:0/18:2(9Z,11Z)) + Glycerol 3-phosphate => PGP(a-13:0/18:2(9Z,11Z)) + Cytidine monophosphate; enzyme: CDP-diacylglycerol--glycerol-3-phosphate 3-phosphatidyltransferase, mitochondrial

Proteins:
Glycerol-3-phosphate dehydrogenase [NAD(+)], cytoplasmic (GPD1, Q5EA88); Glycerol-3-phosphate dehydrogenase [NAD(+)], cytoplasmic (GPD1, Q2HJE6); Phosphatidate cytidylyltransferase 2 (CDS2, A0JNC1); CDP-diacylglycerol--glycerol-3-phosphate 3-phosphatidyltransferase, mitochondrial (PGS1, Q2KJ28); Glycerol-3-phosphate acyltransferase; 1-Acyl-sn-glycerol-3-phosphate acyltransferase epsilon; Phosphatidylglycerophosphatase and protein-tyrosine phosphatase 1; Cardiolipin synthase

Genes in the diagram:
GPAM, AGPAT4, PTPMT1, CRLS1

Metabolites:
(9Z,11Z)-Octadecadienoyl-CoA; Anteisotridecanoyl-CoA; CDP-DG(a-13:0/18:2(9Z,11Z)); CDP-DG(i-14:0/i-15:0); Coenzyme A; Cytidine monophosphate; Cytidine triphosphate; Dihydroxyacetone phosphate; Glycerol 3-phosphate; Hydrogen Ion; LysoPA(a-13:0/0:0); NAD; NADH; PA(a-13:0/18:2(9Z,11Z)); PG(16:0/16:0); PGP(a-13:0/18:2(9Z,11Z)); Phosphate; Pyrophosphate; Water